Cardiolipin Biosynthesis CL(14:1(9Z)/14:1(9Z)/14:1(11Z)/22:1(9Z)) (SMP0009674, PW010532)

Organism: Saccharomyces cerevisiae
Category: Metabolic

Summary:
The biosynthesis of cardiolipin (CL) begins in the endoplasmic reticulum. Glycerone phosphate interacts with an NADPH resulting in the release of NADP and glycerol 3-phosphate. Glycerol 3-phosphate reacts with glycerol-3-phosphate O-acyltransferase resulting in the release of 1-acyl-sn-glycerol 3-phosphate (lysophosphatidic acid or LysoPA). The resulting compound reacts with an acyl-CoA via lysophosphatidate acyltransferase, resulting in the release of a phosphatidic acid (PA or 1,2-diacyl-sn-glycerol 3-phosphate). Phosphatidic acid is transported to the mitochondrial outer membrane. Once in, it gets transported into the mitochondrial inner membrane. The phosphatidic acid reacts with cytidine triphosphate through a phosphatidate cytidyltransferase resulting in the release of a CDP-diacylglycerol (CDP-DG). The resulting compound reacts with a glycerol 3-phosphate through a CDP-diacylglycerol-glycerol-3-phosphate 3-phosphatidyltransferase resulting in the release of cytidine monophosphate and phosphatidylglycerophosphate (PGP). PGP reacts with phosphatidylglycerophosphatase GEP4 resulting in the release of phosphatidylglycerol (PG). PG reacts with a CDP-DG through a cardiolipin synthase resulting in the release of CL and cytidine monophosphate. Cardiolipin remodelling begins with the removal of an acyl chain to form 1-monolysocardiolipin (1-MLCL) via the lipase Cld1p. This is followed by the enzyme Taz1p transferring an acyl chain from a phospholipid (e.g. phosphatidylcholine) to reform cardiolipin.

Proteins:
Glycerol-3-phosphate O-acyltransferase 2 (GPT2, P36148); Glycerol-3-phosphate O-acyltransferase 1 (SCT1, P32784); acyl-CoA:lyso-phospholipid acyltransferase (ALE1, Q08548); Probable 1-acyl-sn-glycerol-3-phosphate acyltransferase (SLC1, P33333); Lipase 4 (TGL4, P36165); Lysophosphatidic acid:oleoyl-CoA acyltransferase 1 (LOA1, Q06508); Lipase 5 (TGL5, Q12043); CDP-diacylglycerol--glycerol-3-phosphate 3-phosphatidyltransferase (PGS1, P25578); Phosphatidate cytidylyltransferase, mitochondrial (TAM41, P53230); Phosphatidylglycerophosphatase GEP4, mitochondrial (GEP4, P38812); Protein UPS1, mitochondrial (UPS1, Q05776); Mitochondrial distribution and morphology protein 34 (MDM34, P53083); Phosphatidate cytidylyltransferase (CDS1, P38221); Mitochondrial distribution and morphology protein 35 (MDM35, O60200); Maintenance of mitochondrial morphology protein 1 (MMM1, P41800); Mitochondrial distribution and morphology protein 10 (MDM10, P18409); Mitochondrial distribution and morphology protein 12 (MDM12, Q92328); Cardiolipin synthase (CMP-forming) (CRD1, Q07560); lipase Cldp1 (CENPK1137D_3078, N1P9W4); transacylase Taz1p (CENPK1137D_1833, N1NWI7)

Metabolites:
(2E)-Hexadecenoyl-CoA; 1-MLCL(0:0/16:0/16:0/16:0); 1-palmitoylglycerol 3-phosphate; 2-MLCL(16:0/16:0/16:0/0:0); CDP-DG(14:1(11Z)/22:1(9Z)); CDP-DG(14:1(9Z)/14:1(9Z)); CL(14:1(9Z)/14:1(9Z)/14:1(11Z)/22:1(9Z)); Coenzyme A; Cytidine monophosphate; Cytidine triphosphate; Glycerol 3-phosphate; Glycerone phosphate; Hydrogen Ion; NADP; NADPH; PA(14:1(9Z)/14:1(9Z)); PG(16:0/16:0); PGP(16:0/16:0); Palmityl-CoA; Phosphate; Pyrophosphate; Water

Reactions and transport:
1. Hydrogen Ion + Glycerone phosphate + NADPH => NADP + Glycerol 3-phosphate
2. (2E)-Hexadecenoyl-CoA + Glycerol 3-phosphate => Coenzyme A + 1-palmitoylglycerol 3-phosphate; enzyme: Glycerol-3-phosphate O-acyltransferase (GPT2, SCT1)
3. Palmityl-CoA + 1-palmitoylglycerol 3-phosphate => Coenzyme A + PA(14:1(9Z)/14:1(9Z)); enzyme: oleoyl-CoA: lysophosphatidate acyltransferase (LOA1, ALE1, TGL4, SLC1, TGL5)
4. Transport: PA(14:1(9Z)/14:1(9Z)) [Mitochondrial Outer Membrane] => PA(14:1(9Z)/14:1(9Z)) [Inner Membrane]; transporter: Ups1/Mdm35p heterodimer (UPS1, MDM35)
5. Transport: PA(14:1(9Z)/14:1(9Z)) [Endoplasmic Reticulum] => PA(14:1(9Z)/14:1(9Z)) [Mitochondrial Outer Membrane]; transporter: ERMES COMPLEX (MMM1, MDM12, MDM10, MDM34)
6. Cytidine triphosphate + Hydrogen Ion + PA(14:1(9Z)/14:1(9Z)) => CDP-DG(14:1(9Z)/14:1(9Z)) + Pyrophosphate; enzyme: Phosphatidate cytidylyltransferase (CDS1, TAM41); EC 2.7.7.41
7. CDP-DG(14:1(9Z)/14:1(9Z)) + Glycerol 3-phosphate => Cytidine monophosphate + PGP(16:0/16:0) + Hydrogen Ion; enzyme: CDP-diacylglycerol--glycerol-3-phosphate 3-phosphatidyltransferase (PGS1); EC 2.7.8.5
8. Water + PGP(16:0/16:0) => PG(16:0/16:0) + Phosphate; enzyme: Phosphatidylglycerophosphatase GEP4, mitochondrial (GEP4); EC 3.1.3.27
9. PG(16:0/16:0) + CDP-DG(14:1(11Z)/22:1(9Z)) => Cytidine monophosphate + Hydrogen Ion + CL(14:1(9Z)/14:1(9Z)/14:1(11Z)/22:1(9Z)); enzyme: Cardiolipin synthase (CMP-forming) (CRD1); EC 2.7.8.41
10. CL(14:1(9Z)/14:1(9Z)/14:1(11Z)/22:1(9Z)) => CL(14:1(9Z)/14:1(9Z)/14:1(11Z)/22:1(9Z)) (the change is not specified)
11. CL(14:1(9Z)/14:1(9Z)/14:1(11Z)/22:1(9Z)) => 1-MLCL(0:0/16:0/16:0/16:0); enzyme: lipase Cldp1 (CENPK1137D_3078)
12. 1-MLCL(0:0/16:0/16:0/16:0) => 2-MLCL(16:0/16:0/16:0/0:0)
13. 2-MLCL(16:0/16:0/16:0/0:0) => 2-MLCL(16:0/16:0/16:0/0:0) (the change is not specified)
14. 2-MLCL(16:0/16:0/16:0/0:0) => CL(14:1(9Z)/14:1(9Z)/14:1(11Z)/22:1(9Z)); enzyme: transacylase Taz1p (CENPK1137D_1833)